Lipoic acid metabolism - Streptococcus pneumoniae SPN994038 (serotype 3)
KEGG pathway spnm00785
Organism: Streptococcus pneumoniae SPN994038 (serotype 3) (Prokaryotes > Bacteria > Bacilli > Streptococcus)
Projected from a reference pathway through KEGG orthologs, so not all of it need apply to this organism.
Class: Metabolism > Metabolism of cofactors and vitamins

## Pyruvate oxidation, pyruvate => acetyl-CoA (module M00307, complete in this genome)
1. Pyruvate + Thiamin diphosphate => 2-(alpha-Hydroxyethyl)thiamine diphosphate. Pyruvate + Thiamin diphosphate <=> 2-(alpha-Hydroxyethyl)thiamine diphosphate + CO2 (R00014, EC 1.2.4.1). Catalysed by pyruvate dehydrogenase E1 component subunit alpha: pdhA (SPN994038_10370); pyruvate dehydrogenase E1 component subunit beta: pdhB (SPN994038_10360).
2. 2-(alpha-Hydroxyethyl)thiamine diphosphate + Enzyme N6-(lipoyl)lysine <=> [Dihydrolipoyllysine-residue acetyltransferase] S-acetyldihydrolipoyllysine + Thiamin diphosphate (R03270, EC 1.2.4.1). Catalysed by pyruvate dehydrogenase E1 component subunit alpha: pdhA; pyruvate dehydrogenase E1 component subunit beta: pdhB.
3. [Dihydrolipoyllysine-residue acetyltransferase] S-acetyldihydrolipoyllysine => Acetyl-CoA + Enzyme N6-(dihydrolipoyl)lysine. Acetyl-CoA + Enzyme N6-(dihydrolipoyl)lysine <=> CoA + [Dihydrolipoyllysine-residue acetyltransferase] S-acetyldihydrolipoyllysine (R02569, EC 2.3.1.12). Catalysed by pyruvate dehydrogenase E2 component (dihydrolipoyllysine-residue acetyltransferase): acoC (SPN994038_10350).
  Alternative to steps 1-3: Pyruvate => Acetyl-CoA. Pyruvate + CoA + NAD+ <=> Acetyl-CoA + CO2 + NADH + H+ (R00209, EC 1.2.1.104). Catalysed by pyruvate dehydrogenase E1 component subunit alpha: pdhA; pyruvate dehydrogenase E1 component subunit beta: pdhB; dihydrolipoyl dehydrogenase: acoL (SPN994038_10340); pyruvate dehydrogenase E2 component (dihydrolipoyllysine-residue acetyltransferase): acoC.
4. Enzyme N6-(dihydrolipoyl)lysine <=> Enzyme N6-(lipoyl)lysine. Enzyme N6-(dihydrolipoyl)lysine + NAD+ <=> Enzyme N6-(lipoyl)lysine + NADH + H+ (R07618, EC 1.8.1.4). Catalysed by dihydrolipoyl dehydrogenase: acoL.

## Further reactions
  Dihydrolipoylprotein <=> Lipoylprotein. Dihydrolipoylprotein + NAD+ <=> Lipoylprotein + NADH + H+ (R03815, EC 1.8.1.4). Catalysed by dihydrolipoyl dehydrogenase: acoL.
  (R)-Lipoate => Lipoyl-AMP. ATP + (R)-Lipoate <=> Diphosphate + Lipoyl-AMP (R07770, EC 6.3.1.20). Catalysed by lipoate---protein ligase: SPN994038_10330.
  Octanoic acid => [Lipoyl-carrier protein E2]-N6-octanoyl-L-lysine. ATP + Octanoic acid + Lipoyl-carrier protein E2 <=> [Lipoyl-carrier protein E2]-N6-octanoyl-L-lysine + AMP + Diphosphate (R12429, EC 6.3.1.20). Catalysed by lipoate---protein ligase: SPN994038_10330.
  (R)-Lipoate => Lipoylprotein. ATP + (R)-Lipoate + Glycine cleavage system H <=> Lipoylprotein + AMP + Diphosphate (R12433, EC 6.3.1.20). Catalysed by lipoate---protein ligase: SPN994038_10330.
  Dihydrolipoate => Dihydrolipoyl-AMP. ATP + Dihydrolipoate <=> Dihydrolipoyl-AMP + Diphosphate (R12434). Catalysed by lipoate---protein ligase: SPN994038_10330.
  (R)-Lipoate => Enzyme N6-(lipoyl)lysine. ATP + (R)-Lipoate + Lipoyl-carrier protein E2 <=> Enzyme N6-(lipoyl)lysine + AMP + Diphosphate (R12449, EC 6.3.1.20). Catalysed by lipoate---protein ligase: SPN994038_10330.

## Compounds on the reference map, across all species
CO2; Ammonia; Pyruvate; Acetyl-CoA; 2-Oxoglutarate; Glycine; Thiamin diphosphate; Succinyl-CoA; Tetrahydrofolate; 3-Methyl-2-oxobutanoic acid; 5,10-Methylenetetrahydrofolate; 4-Methyl-2-oxopentanoate; 2-Oxoadipate; Glutaryl-CoA; 2-Methylpropanoyl-CoA; (S)-3-Methyl-2-oxopentanoic acid; [Protein]-S8-aminomethyldihydrolipoyllysine; Octanoyl-CoA; Lipoylprotein; Dihydrolipoate; 3-Methylbutanoyl-CoA; Dihydrolipoylprotein; 2-(alpha-Hydroxyethyl)thiamine diphosphate; 3-Carboxy-1-hydroxypropyl-ThPP; Octanoyl-[acp]; [Dihydrolipoyllysine-residue succinyltransferase] S-glutaryldihydrolipoyllysine; Octanoic acid; Enzyme N6-(lipoyl)lysine; Enzyme N6-(dihydrolipoyl)lysine; 3-Methyl-1-hydroxybutyl-ThPP; [Dihydrolipoyllysine-residue (2-methylpropanoyl)transferase] S-(3-methylbutanoyl)dihydrolipoyllysine; 2-Methyl-1-hydroxypropyl-ThPP; [Dihydrolipoyllysine-residue (2-methylpropanoyl)transferase] S-(2-methylpropanoyl)dihydrolipoyllysine; 2-Methyl-1-hydroxybutyl-ThPP; [Dihydrolipoyllysine-residue (2-methylpropanoyl)transferase] S-(2-methylbutanoyl)dihydrolipoyllysine; (S)-2-Methylbutanoyl-CoA; Lipoyl-AMP; (R)-Lipoate; [Dihydrolipoyllysine-residue succinyltransferase] S-succinyldihydrolipoyllysine; [Dihydrolipoyllysine-residue acetyltransferase] S-acetyldihydrolipoyllysine; [Glycine cleavage system H]-N6-octanoyl-L-lysine; [Lipoyl-carrier protein E2]-N6-octanoyl-L-lysine; Dihydrolipoyl-AMP; 4-Carboxy-1-hydroxybutyryl-ThPP

## Modules complete in this genome
  Pyruvate oxidation, pyruvate => acetyl-CoA (M00307)

## Related pathways
  Citrate cycle (TCA cycle); Fatty acid biosynthesis; Glycine, serine and threonine metabolism; Valine, leucine and isoleucine degradation; Pyruvate metabolism
